Sphingolipid metabolism in Homo sapiens
Subsystem of Recon3D_consistent (saracardoso/Metabolic_Models), a genome-scale metabolic model of Homo sapiens. It holds 127 reactions and 127 genes.
The model file names no subsystems; reactions are grouped by the subsystem or pathway that their identifiers have in BiGG, VMH, KEGG or MetaCyc, so a group may be only a fragment of its pathway.

reaction | equation | compartment | EC | gene rule | PMID
Lactosylceramide 4-alpha-galactosyltransferase | Galactosyl glucosyl ceramide + UDPgalactose -> H+ + Trihexosyl ceramide (homo sapiens) + UDP | cytosol | - | A4GALT | -
UDP-GlcNAc:betaGal beta-1,3-N-acetylglucosaminyltransferase 3, Golgi apparatus | Glucocerebroside (homo sapiens) + UDPgalactose -> Galactosyl glucosyl ceramide + H+ + UDP | golgi apparatus | - | B3GNT3 | -
Lactosylceramide 4-alpha-galactosyltransferase | Galactosyl glucosyl ceramide + UDPgalactose -> H+ + Trihexosyl ceramide (homo sapiens) + UDP | golgi apparatus | - | A4GALT | -
Beta-1,3-galactosyltransferase 3 | Trihexosyl ceramide (homo sapiens) + UDP-N-acetyl-D-galactosamine -> Globoside (homo sapiens) + H+ + UDP | golgi apparatus | - | B3GALNT1 or B3GALNT1 or B3GALNT1 or B3GALNT1 | -
Globoside alpha-1,3-N-acetylgalactosaminyltransferase 1 | Globoside (homo sapiens) + UDP-N-acetyl-D-galactosamine -> Alpha GalNAc globoside (homo sapiens) + H+ + UDP | golgi apparatus | - | GBGT1 | -
Beta-1,3-galactosyltransferase 5 | Globoside (homo sapiens) + UDPgalactose -> Galactosylgloboside (homo sapiens) + H+ + UDP | golgi apparatus | - | B3GALT5 or B3GALT5 or B3GALT5 or B3GALT5 or B3GALT5 | -
UDP-GlcNAc:betaGal beta-1,3-N-acetylglucosaminyltransferase 3, Golgi apparatus | Galactosylgloboside (homo sapiens) + UDP-N-acetyl-D-glucosamine -> GlcNAc-Gal globoside (homo sapiens) + H+ + UDP | golgi apparatus | - | B3GNT3 | -
UDP-GlcNAc:betaGal beta-1,3-N-acetylglucosaminyltransferase 3, Golgi apparatus | GlcNAc-Gal globoside (homo sapiens) + UDPgalactose -> Gal-GlcNAc-Gal globoside (homo sapiens) + H+ + UDP | golgi apparatus | - | B3GNT3 | -
Galactoside 2-alpha-L-fucosyltransferase 1 | Galactosylgloboside (homo sapiens) + GDP-L-fucose -> Fucosyl galactosylgloboside (homo sapiens) + GDP + H+ | golgi apparatus | - | FUT1 | -
Beta-galactoside alpha-2,3-sialyltransferase, Golgi apparatus | CMP-N-acetylneuraminate + Galactosylgloboside (homo sapiens) -> Sialyl galactosylgloboside (homo sapiens) + CMP + H+ | golgi apparatus | - | ST3GAL2 | -
Alpha-N-acetylgalactosaminide alpha-2,6-sialyltransferase 2 | Sialyl galactosylgloboside (homo sapiens) + CMP-N-acetylneuraminate -> Sialyl (1,3) sialyl (2,6) galactosylgloboside (homo sapiens) + CMP + H+ | golgi apparatus | - | ST6GALNAC2 | -
Alpha-N-acetylgalactosaminide alpha-2,6-sialyltransferase 2 | Sialyl galactosylgloboside (homo sapiens) + CMP-N-acetylneuraminate -> Sialyl (2,3) sialyl (2,6) galactosylgloboside (homo sapiens) + CMP + H+ | golgi apparatus | - | ST6GALNAC2 | -
Beta-galactoside alpha-2,3-sialyltransferase | Sialyl galactosylgloboside (homo sapiens) + CMP-N-acetylneuraminate -> Disialyl galactosylgloboside (homo sapiens) + CMP + H+ | golgi apparatus | - | ST8SIA1 | -
UDP-GlcNAc:betaGal beta-1,3-N-acetylglucosaminyltransferase 3, Golgi apparatus | N-Acetyl-D-galactosamine + Globoside (homo sapiens) -> Beta GalNAc globoside (homo sapiens) + H2O | golgi apparatus | - | B3GNT3 | -
UDP-GlcNAc:betaGal beta-1,3-N-acetylglucosaminyltransferase 3, Golgi apparatus | Trihexosyl ceramide (homo sapiens) + UDPgalactose -> Gal-Gal-Gal-Glc-Cer (homo sapiens) + H+ + UDP | golgi apparatus | - | B3GNT3 | -
UDP-GlcNAc:betaGal beta-1,3-N-acetylglucosaminyltransferase 3, Golgi apparatus | Gal-Gal-Gal-Glc-Cer (homo sapiens) + UDPgalactose -> Gal-Gal-Gal-Gal-Glc-Cer (homo sapiens) + H+ + UDP | golgi apparatus | - | B3GNT3 | -
UDP-GlcNAc:betaGal beta-1,3-N-acetylglucosaminyltransferase 3, Golgi apparatus | Gal-Gal-Gal-Gal-Glc-Cer (homo sapiens) + UDPgalactose -> Gal-Gal-Gal-Gal-Gal-Glc-Cer (homo sapiens) + H+ + UDP | golgi apparatus | - | B3GNT3 | -
Beta-1,4 N-acetylgalactosaminyltransferase | Galactosyl glucosyl ceramide + UDP-N-acetyl-D-galactosamine -> GA2 (homo sapiens) + H+ + UDP | golgi apparatus | - | B4GALNT1 | -
Alpha-N-acetylgalactosaminide alpha-2,6-sialyltransferase 2 | CMP-N-acetylneuraminate + GA2 (homo sapiens) -> CMP + GM2alpha (homo sapiens) + H+ | golgi apparatus | - | ST6GALNAC2 | -
UDP-GlcNAc:betaGal beta-1,3-N-acetylglucosaminyltransferase 3, Golgi apparatus | GM2alpha (homo sapiens) + UDPgalactose -> GM1alpha (homo sapiens) + H+ + UDP | golgi apparatus | - | B3GNT3 | -
Alpha-N-acetylgalactosaminide alpha-2,6-sialyltransferase 2 | CMP-N-acetylneuraminate + GM1alpha (homo sapiens) -> CMP + GD1beta (homo sapiens) + H+ | golgi apparatus | - | ST6GALNAC2 | -
Beta-1,3-galactosyltransferase 4 | GA2 (homo sapiens) + UDPgalactose -> GA1 (homo sapiens) + H+ + UDP | golgi apparatus | - | B3GALT4 | -
CMP-N-acetylneuraminate-beta-galactosamide-alpha-2,3-sialyltransferase, Golgi apparatus | CMP-N-acetylneuraminate + GA1 (homo sapiens) -> CMP + GM1b (homo sapiens) + H+ | golgi apparatus | - | ST3GAL2 | -
Alpha-N-Acetylgalactosaminide Alpha-2, 6-Sialyltransferase 3 | CMP-N-acetylneuraminate + GM1b (homo sapiens) -> CMP + GD1a (homo sapiens) + H+ | golgi apparatus | - | ST6GALNAC3 or ST6GALNAC6 or ST6GALNAC5 | -
Beta-galactoside alpha-2,3-sialyltransferase | CMP-N-acetylneuraminate + GD1a (homo sapiens) -> CMP + GT1a (homo sapiens) + H+ | golgi apparatus | - | ST8SIA5 | -
Sialytransferase 7 ((alpha-N-acetylneuraminyl 2,3-betagalactosyl-1,3)-N-acetyl galactosaminide alpha-2,6-sialytransferase) F | CMP-N-acetylneuraminate + GD1a (homo sapiens) -> CMP + GT1aalpha (homo sapiens) + H+ | golgi apparatus | - | ST6GALNAC2 | -
Alpha-N-acetylgalactosaminide alpha-2,6-sialyltransferase 2 | CMP-N-acetylneuraminate + GT1aalpha (homo sapiens) -> CMP + GQ1balpha (homo sapiens) + H+ | golgi apparatus | - | ST6GALNAC2 | -
Beta-galactoside alpha-2,3-sialyltransferase | CMP-N-acetylneuraminate + GM1b (homo sapiens) -> CMP + GD1c (homo sapiens) + H+ | golgi apparatus | - | ST8SIA5 | -
Lactosylceramide alpha-2,3-sialyltransferase, Golgi apparatus | CMP-N-acetylneuraminate + Galactosyl glucosyl ceramide -> CMP + Ganglioside GM3 (homo sapiens) + H+ | golgi apparatus | - | ST3GAL5 | -
Beta-1,4 N-acetylgalactosaminyltransferase | Ganglioside GM3 (homo sapiens) + UDP-N-acetyl-D-galactosamine -> Ganglioside GM2 (homo sapiens) + H+ + UDP | golgi apparatus | - | B4GALNT1 | -
Beta-1,3-galactosyltransferase 4 | Ganglioside GM2 (homo sapiens) + UDPgalactose -> Ganglioside GM1 (homo sapiens) + H+ + UDP | golgi apparatus | - | B3GALT4 | -
CMP-N-acetylneuraminate-beta-galactosamide-alpha-2,3-sialyltransferase, Golgi apparatus | CMP-N-acetylneuraminate + Ganglioside GM1 (homo sapiens) -> CMP + GD1a (homo sapiens) + H+ | golgi apparatus | - | ST3GAL2 | -
Beta-galactoside alpha-2,3-sialyltransferase | CMP-N-acetylneuraminate + Ganglioside GM3 (homo sapiens) -> CMP + GD3 (homo sapiens) + H+ | golgi apparatus | - | ST8SIA1 | -
Beta-1,4 N-acetylgalactosaminyltransferase | GD3 (homo sapiens) + UDP-N-acetyl-D-galactosamine -> GD2 (homo sapiens) + H+ + UDP | golgi apparatus | - | B4GALNT1 | -
Beta-1,3-galactosyltransferase 4 | GD2 (homo sapiens) + UDPgalactose -> GD1b (homo sapiens) + H+ + UDP | golgi apparatus | - | B3GALT4 | -
CMP-N-acetylneuraminate-beta-galactosamide-alpha-2,3-sialyltransferase, Golgi apparatus | CMP-N-acetylneuraminate + GD1b (homo sapiens) -> CMP + GT1b (homo sapiens) + H+ | golgi apparatus | - | ST3GAL2 | -
Sialytransferase 7 ((alpha-N-acetylneuraminyl 2,3-betagalactosyl-1,3)-N-acetyl galactosaminide alpha-2,6-sialytransferase) F | CMP-N-acetylneuraminate + GT1b (homo sapiens) -> CMP + GQ1balpha (homo sapiens) + H+ | golgi apparatus | - | ST6GALNAC6 | -
Beta-galactoside alpha-2,3-sialyltransferase | CMP-N-acetylneuraminate + GT1b (homo sapiens) -> CMP + GQ1b (homo sapiens) + H+ | golgi apparatus | - | ST8SIA5 | -
Ganglioside O-acetylation | Acetyl-CoA + GD3 (homo sapiens) -> CoA + 9-O-Acetylated GD3 (homo sapiens) | golgi apparatus | - | SLC33A1 | -
Beta-galactoside alpha-2,3-sialyltransferase | CMP-N-acetylneuraminate + GD3 (homo sapiens) -> CMP + GT3 (homo sapiens) + H+ | golgi apparatus | - | ST8SIA5 | -
Beta-1,4 N-acetylgalactosaminyltransferase | GT3 (homo sapiens) + UDP-N-acetyl-D-galactosamine -> GT2 (homo sapiens) + H+ + UDP | golgi apparatus | - | B4GALNT1 | -
Beta-1,3-galactosyltransferase 4 | GT2 (homo sapiens) + UDPgalactose -> GT1c (homo sapiens) + H+ + UDP | golgi apparatus | - | B3GALT4 | -
Alpha-N-acetylgalactosaminide alpha-2,6-sialyltransferase 2 | CMP-N-acetylneuraminate + GT1c (homo sapiens) -> CMP + GQ1c (homo sapiens) + H+ | golgi apparatus | - | ST6GALNAC2 | -
Alpha-N-acetylgalactosaminide alpha-2,6-sialyltransferase 2 | CMP-N-acetylneuraminate + GQ1c (homo sapiens) -> CMP + GP1c (homo sapiens) + H+ | golgi apparatus | - | ST6GALNAC2 | -
Beta-galactoside alpha-2,3-sialyltransferase | CMP-N-acetylneuraminate + GQ1c (homo sapiens) -> CMP + GP1c alpha (homo sapiens) + H+ | golgi apparatus | - | ST8SIA5 | -
Ganglioside O-acetylation | Acetyl-CoA + GT3 (homo sapiens) -> CoA + 9-O-Acetylated GT3 (homo sapiens) | golgi apparatus | - | SLC33A1 | -
Galactosidase, alpha | Digalactosylceramide + H2O -> D-Galactose + Galactocerebroside (homo sapiens) | lysosome | - | GLA | -
Galactocerebrosidase | Galactocerebroside (homo sapiens) + H2O -> Ceramide (homo sapiens) + D-Galactose | lysosome | - | GALC | -
N-acylsphingosine amidohydrolase | Ceramide (homo sapiens) + H2O -> Rtotal c + Sphingosine cytosol | lysosome | - | ASAH1 or ASAH1 | -
N-acetylgalactosaminidase, beta- | Beta GalNAc globoside (homo sapiens) + H+ + UDP -> Globoside (homo sapiens) + UDP-N-acetyl-D-galactosamine | lysosome | - | - | -
Sphingoid base-phosphate phosphatase (sphinganine 1-phosphatase), endoplasmic reticulum | H2O + Sphingosine 1-phosphate -> Phosphate + Sphingosine cytosol | endoplasmic reticulum | 3.1.3.4 | SGPP1 | -
Sphingosine-1-phosphate lyase | H2O + Sphingosine 1-phosphate -> Ethanolamine phosphate + H+ + Hexadecanoate (n-C16:0) | endoplasmic reticulum | - | SGPL1 | -
Ceramide glucosyltransferase | Ceramide (homo sapiens) + UDPglucose -> Glucocerebroside (homo sapiens) + H+ + UDP | endoplasmic reticulum | - | UGCG | -
HMR 0765 | Glucocerebroside (homo sapiens) + UDPgalactose -> Galactosyl glucosyl ceramide + H+ + UDP | endoplasmic reticulum | - | GLT8D1 or B4GALT7 or PIGV or PIGB or POMGNT1 or B4GALT1 or UGGT2 or GALNTL5 or GALNT7 or B4GALT2 or A4GNT or B4GALT6 or PIGZ or GLT8D2 or B4GALT4 or GCNT7 or STT3A or UGGT1 or B4GALNT3 or PIGM or OGT or GBGT1 or B3GNT7 or B4GALT5 or B4GALT3 or B3GALT2 or B3GALNT2 or POGLUT1 or STT3B or B4GALNT2 or MGAT5B or B3GNT2 or B3GALT1 or FUT9 or POFUT3 or QTGAL or B3GNT4 or B3GNT5 or B3GNT8 or B3GNT3 or FUT7 or B4GALNT4 or B3GALT5 or B3GLCT or ALG1L1P or FUT4 or POFUT4 or B3GNT6 or GLT6D1 or MGAT4D or GCNT2P1 or B3GNT9 or ALG1L2 | -
S-Adenosyl-L-methionine:methylethanolamine phosphate N-methyltransferase Glycerophospholipid metabolism EC:2.1.1.103 | N-methylethanolaminium phosphate(1-) + S-Adenosyl-L-methionine <-> Phosphodimethylethanolamine + S-Adenosyl-L-homocysteine + 2 H+ | cytosol | 2.1.1.103 | - | -
S-Adenosyl-L-methionine:phosphodimethylethanolamine N-methyltransferase Glycerophospholipid metabolism EC:2.1.1.103 | Phosphodimethylethanolamine + S-Adenosyl-L-methionine <-> S-Adenosyl-L-homocysteine + Choline phosphate | cytosol | 2.1.1.103 | - | -
Beta-Galactosidase, Lysosomal | GA1 (homo sapiens) + H2O -> GA2 (homo sapiens) + D-Galactose | lysosome | - | (CTSA and GLB1 and GALNS and NEU1 and PSAP) or (CTSA and GLB1 and GALNS and NEU1 and GM2A) or (CTSA and GLB1 and PSAP) or (CTSA and GLB1 and GM2A) | -
Hexosaminidase A;Lysosomal Or Hexosaminidase B;Lysosomal | GA2 (homo sapiens) + H2O -> N-Acetyl-D-galactosamine + Galactosyl glucosyl ceramide | lysosome | - | (HEXA and HEXB and GM2A) or (HEXB and GM2A) | -
Beta-galactosidase | Galactosyl glucosyl ceramide + H2O -> D-Galactose + Glucocerebroside (homo sapiens) | lysosome | - | (CTSA and GLB1 and GALNS and NEU1) or (CTSA and GLB1) | -
Glucosylceramidase | Glucocerebroside (homo sapiens) + H2O -> Ceramide (homo sapiens) + D-Glucose | lysosome | - | GBA1 or GBA1 or GBA1 or GBA1 or GBA1 | -
Beta-Galactosidase, Lysosomal | GD1b (homo sapiens) + H2O -> D-Galactose + GD2 (homo sapiens) | lysosome | - | GLB1 | -
Hexosaminidase A, Lysosomal | GD2 (homo sapiens) + H2O -> N-Acetyl-D-galactosamine + GD3 (homo sapiens) | lysosome | - | HEXA and HEXB | -
Alpha-Galactosidase, Lysosomal | H2O + Trihexosyl ceramide (homo sapiens) -> D-Galactose + Galactosyl glucosyl ceramide | lysosome | - | GLA and PSAP | -
Sialidase, Cytosol (Neu2) | GD1a (homo sapiens) + H2O -> N-Acetylneuraminate + Ganglioside GM1 (homo sapiens) | cytosol | - | NEU2 | -
Sialidase, Cytosol (Neu2) | Ganglioside GM1 (homo sapiens) + H2O -> N-Acetylneuraminate + GA1 (homo sapiens) | cytosol | - | NEU2 | -
Sialidase, Cytosol (Neu2) | GT1b (homo sapiens) + H2O -> N-Acetylneuraminate + GD1b (homo sapiens) | cytosol | - | NEU2 | -
Sialidase, Cytosol (Neu2) | GD1b (homo sapiens) + H2O -> N-Acetylneuraminate + Ganglioside GM1 (homo sapiens) | cytosol | - | NEU2 | -
Sialidase, Cytosol (Neu2) | Ganglioside GM2 (homo sapiens) + H2O -> N-Acetylneuraminate + GA2 (homo sapiens) | cytosol | - | NEU2 | -
Sialidase, Plasma Membrane (Neu3) | GD1a (homo sapiens) + H2O -> N-Acetylneuraminate + Ganglioside GM1 (homo sapiens) | extracellular space | - | NEU3 | -
Sialidase, Plasma Membrane (Neu3) | GD2 (homo sapiens) + H2O -> N-Acetylneuraminate + Ganglioside GM2 (homo sapiens) | extracellular space | - | NEU3 | -
Hexosaminidase A, Plasma Membrane | Ganglioside GM2 (homo sapiens) + H2O -> N-Acetyl-D-galactosamine + Ganglioside GM3 (homo sapiens) | extracellular space | - | HEXA and HEXB and GM2A | -
Alpha-N-Acetylneuraminate Alpha-2, 8-Sialyltransferase | CMP-N-acetylneuraminate + Ganglioside GM3 (homo sapiens) -> CMP + GD3 (homo sapiens) + H+ | extracellular space | - | ST8SIA4 | -
Sialidase, Plasma Membrane (Neu3) | GD3 (homo sapiens) + H2O -> N-Acetylneuraminate + Ganglioside GM3 (homo sapiens) | extracellular space | - | NEU3 | -
Sialidase, Plasma Membrane (Neu3) | Ganglioside GM3 (homo sapiens) + H2O -> N-Acetylneuraminate + Galactosyl glucosyl ceramide | extracellular space | - | NEU3 | -
Beta-Galactosidase, Plasma Membrane | Galactosyl glucosyl ceramide + H2O -> D-Galactose + Glucocerebroside (homo sapiens) | extracellular space | - | GLB1 | -
Beta-Glucosidase, Plasma Membrane (Gba2) | Glucocerebroside (homo sapiens) + H2O -> Ceramide (homo sapiens) + D-Glucose | extracellular space | - | GBA2 | -
Sphingomyelin Synthase 2 | Ceramide (homo sapiens) + Phosphatidylcholine (homo sapiens) -> Diacylglycerol (homo sapiens) + Sphingomyelin (homo sapiens) | extracellular space | - | SGMS2 | -
Ceramide Diffusion | Ceramide (homo sapiens) [extracellular space] <-> Ceramide (homo sapiens) [cytosol] | several | - | - | -
Sphingomyelin synthase (homo sapiens) | Ceramide (homo sapiens) + Phosphatidylcholine (homo sapiens) -> Diacylglycerol (homo sapiens) + Sphingomyelin (homo sapiens) | cytosol | - | SGMS1 | -
Sphingomyelin deacylase | H2O + Sphingomyelin (homo sapiens) -> Rtotal c + Sphingosylphosphorylcholine (homo sapiens) | cytosol | - | - | -
Sphingomyelinase | H2O + Sphingosylphosphorylcholine (homo sapiens) -> Choline phosphate + H+ + Sphingosine cytosol | cytosol | - | SMPD2 | -
Sphingosine kinase | ATP + Sphingosine cytosol -> ADP + H+ + Sphingosine 1-phosphate | cytosol | 2.7.1.91 | SPHK2 or SPHK1 | -
Sphinganine-1-phosphate palmitaldehyde-lyase Sphingolipid metabolism EC:4.1.2.27 | Sphingosine 1-phosphate -> Hexadecenal + Ethanolamine phosphate | cytosol | - | SGPL1 | -
Hexadecanal:NADP+ delta2-oxidoreductase EC:1.3.1.27 | Hexadecenal + H+ + NADPH -> Hexadecanal + NADP+ | cytosol | - | - | -
Sphinganine phosphate lyase | Ethanolamine phosphate + Hexadecanal -> Sphinganine 1 phosphate | cytosol | 4.1.2.27 | SGPL1 | -
Sphinganine 1-phosphate phosphatase | H2O + Sphinganine 1 phosphate -> Phosphate + Sphinganine | cytosol | 3.1.3.4, 3.1.3.- | PLPP1 or SGPP1 or PLPP2 or PLPP3 or SGPP2 | -
Dihydrosphingosine N-acyltransferase | Rtotalcoa c + Sphinganine -> CoA + Dihydroceramide (homo sapiens) + H+ | cytosol | - | - | -
Dihydroceramide desaturase | Dihydroceramide (homo sapiens) + FAD -> Ceramide (homo sapiens) + FADH2 | cytosol | - | DEGS1 or DEGS1 or DEGS2 | -
Ceramide kinase | ATP + Ceramide (homo sapiens) -> ADP + Ceramide 1-phosphate + H+ | cytosol | - | CERK or CERK | -
Phosphatidate Phosphatase | Ceramide 1-phosphate + H2O -> Ceramide (homo sapiens) + Phosphate | cytosol | - | PLPP1 or LPIN2 or PLPPR2 or PLPPR4 or PLPPR3 or LPIN3 or LPIN1 or PLPP2 or PLPP5 or PLPP3 or PLPP4 | -
Sphingosine N-Acyltransferase | CoA + Ceramide (homo sapiens) + H+ -> Acyl Coenzyme A-Ld-Sm-Pool + Sphingosine cytosol | cytosol | - | CERS4 or CERS5 or CERS2 or CERS3 or CERS6 or CERS1 | -
Sphingosine N-Acyltransferase | Acyl Coenzyme A-Ld-Sm-Pool + Sphinganine -> CoA + Dihydroceramide (homo sapiens) + H+ | cytosol | - | CERS4 or CERS5 or CERS2 or CERS3 or CERS6 or CERS1 | -
Ceramidase | Dihydroceramide (homo sapiens) + H2O + H+ <-> Fatty-Acid-Ld-Sm-Pool + Sphinganine | cytosol | - | ACER3 or ASAH1 or ACER1 or ACER2 or ASAH2 | -
Sphingolipid long chain base kinase  sphinganine | ATP + Sphinganine -> ADP + H+ + Sphinganine 1 phosphate | cytosol | 2.7.1.91 | SPHK2 or SPHK1 | -
Dihydroceramide desaturase | Dihydroceramide (homo sapiens) + NADP+ -> Ceramide (homo sapiens) + H+ + NADPH | cytosol | - | DEGS1 or DEGS1 or DEGS2 | -
Ceramide Glucosyltransferase | Ceramide (homo sapiens) + UDPglucose -> Glucocerebroside (homo sapiens) + H+ + UDP | cytosol | - | UGCG | -
Glucosylceramidase | Glucocerebroside (homo sapiens) + H2O -> Ceramide (homo sapiens) + D-Glucose | cytosol | - | GBA1 or GBA1 or GBA1 or GBA1 or GBA1 | -
RE2675C | Dihydroceramide (homo sapiens) + H+ + NADH + O2 -> Ceramide (homo sapiens) + 2 H2O + NAD+ | cytosol | - | - | -
Sphingosine 1-phosphate phosphatase | H2O + Sphingosine 1-phosphate -> Phosphate + Sphingosine cytosol | cytosol | 3.1.3.4 | PLPP1 or LPIN2 or LPIN1 or LPIN3 or PLPP2 or PLPP3 | -
Sphingomyelin Phosphodiesterase | H2O + Sphingomyelin (homo sapiens) -> Choline phosphate + Ceramide (homo sapiens) + H+ | cytosol | - | SMPD3 or SMPD2 or SMPD4 or SMPD1 or ENPP7 | -
Phosphatidate Phosphatase | H2O + Sphingosine 1-phosphate -> Phosphate + Sphingosine cytosol | extracellular space | - | PLPP1 | -
Arylsulfatase A | H2O + Sulfatide galactocerebroside (homo sapiens) -> Galactocerebroside (homo sapiens) + H+ + Sulfate | lysosome | - | ARSA | -
UDP-GlcNAc:betaGal beta-1,3-N-acetylglucosaminyltransferase 3, Golgi apparatus | Galactocerebroside (homo sapiens) + UDPgalactose -> Digalactosylceramide + H+ + UDP | golgi apparatus | - | B4GALT6 | -
Galactosylceramide sulfotransferase | Digalactosylceramide + 3'-Phosphoadenylyl sulfate -> Digalactosylceramidesulfate + H+ + Adenosine 3',5'-bisphosphate | golgi apparatus | 2.8.2.11 | GAL3ST1 | -
Alkaline Ceramidase 1 (Acer1) Or Alkaline Ceramidase 3 (Acer3) | Ceramide (homo sapiens) + H2O -> Rtotal c + Sphingosine cytosol | endoplasmic reticulum | - | ACER1 or ACER3 | -
Alkaline Ceramidase 2 (Acer2) Or Alkaline Ceramidase 3 (Acer3) | Dihydroceramide (homo sapiens) + H2O -> Rtotal c + Sphinganine | golgi apparatus | - | ACER2 or ACER3 | -
Beta-Galactosidase, Lysosomal | Ganglioside GM1 (homo sapiens) + H2O -> D-Galactose + Ganglioside GM2 (homo sapiens) | lysosome | - | (CTSA and GLB1 and GALNS and NEU1 and PSAP) or (CTSA and GLB1 and GALNS and NEU1 and GM2A) or (CTSA and GLB1 and PSAP) or (CTSA and GLB1 and GM2A) | -
Hexosaminidase A, Lysosomal | Ganglioside GM2 (homo sapiens) + H2O -> N-Acetyl-D-galactosamine + Ganglioside GM3 (homo sapiens) | lysosome | - | HEXA and HEXB and GM2A | -
Sialidase, Lysosomal (Neu1) | Ganglioside GM3 (homo sapiens) + H2O -> N-Acetylneuraminate + Galactosyl glucosyl ceramide | lysosome | - | GLB1 and NEU1 and CTSA and GALNS | -
Sialidase, Plasma Membrane (Neu3) | GD1c (homo sapiens) + H2O -> N-Acetylneuraminate + GM1b (homo sapiens) | extracellular space | - | - | -
Sialidase, Plasma Membrane (Neu3) | GM1b (homo sapiens) + H2O -> N-Acetylneuraminate + GA1 (homo sapiens) | extracellular space | - | NEU3 | -
Sialidase, Plasma Membrane (Neu3) | GQ1b (homo sapiens) + H2O -> N-Acetylneuraminate + GT1b (homo sapiens) | extracellular space | - | NEU3 | -
Sialidase, Plasma Membrane (Neu3) | GT1b (homo sapiens) + H2O -> N-Acetylneuraminate + GD1b (homo sapiens) | extracellular space | - | NEU3 | -
Sialidase, Plasma Membrane (Neu3) | GD1b (homo sapiens) + H2O -> N-Acetylneuraminate + Ganglioside GM1 (homo sapiens) | extracellular space | - | NEU3 | -
Galactosylceramide sulfotransferase | Galactocerebroside (homo sapiens) + 3'-Phosphoadenylyl sulfate -> H+ + Adenosine 3',5'-bisphosphate + Sulfatide galactocerebroside (homo sapiens) | golgi apparatus | - | GAL3ST1 | -
Ganglioside O-acetylation | Acetyl-CoA + GD3 (homo sapiens) -> CoA + 9-O-Acetylated GD3 (homo sapiens) | cytosol | - | SLC33A1 | -
Ganglioside O-acetylation | Acetyl-CoA + GT3 (homo sapiens) -> CoA + 9-O-Acetylated GT3 (homo sapiens) | cytosol | - | SLC33A1 | -
N-acetylgalactosaminidase, alpha- | Alpha GalNAc globoside (homo sapiens) + H+ + UDP -> Globoside (homo sapiens) + UDP-N-acetyl-D-galactosamine | lysosome | - | NAGA | -
Sphingoid base phosphate phosphatase  sphinganine 1 phosphatase   endoplasmic reticulum | H2O + Sphinganine 1 phosphate -> Phosphate + Sphinganine | endoplasmic reticulum | 3.1.3.4, 3.1.3.- | SGPP1 | -
Serine C palmitoyltransferase | H+ + Palmitoyl-CoA (n-C16:0CoA) + L-Serine -> 3 Dehydrosphinganine + CO2 + CoA | cytosol | 2.3.1.50 | SPTLC1 and SPTLC2 and SPTLC3 | -
3 Dehydrosphinganine reductase | 3 Dehydrosphinganine + H+ + NADPH -> NADP+ + Sphinganine | cytosol | 1.1.1.102 | KDSR | -
Sphingomyelin phosphodiesterase 3, neutral membrane (neutral sphingomyelinase II) | H2O + Sphingomyelin (homo sapiens) -> Choline phosphate + Ceramide (homo sapiens) + H+ | lysosome | - | SMPD3 or SMPD3 or SMPD1 | -
Ceramide Cholinephosphotransferase | CDPcholine + Ceramide (homo sapiens) -> CMP + H+ + Sphingomyelin (homo sapiens) | endoplasmic reticulum | - | - | -
Sphingomyelin phosphodiesterase 3, neutral membrane (neutral sphingomyelinase II) | H2O + Sphingomyelin (homo sapiens) -> Choline phosphate + Ceramide (homo sapiens) + H+ | golgi apparatus | - | SMPD3 or SMPD3 or ENPP7 or SMPD4 | -
Sphingomyelin Synthase 1 Or Sphingomyelin Synthase 2 | Ceramide (homo sapiens) + Phosphatidylcholine (homo sapiens) -> Diacylglycerol (homo sapiens) + Sphingomyelin (homo sapiens) | golgi apparatus | - | SGMS2 or SGMS1 | -
Sphingomyelin Synthase | Ceramide (homo sapiens) + Phosphatidylcholine (homo sapiens) -> Diacylglycerol (homo sapiens) + Sphingomyelin (homo sapiens) | nucleus | - | - | -
Neutral Sphingomyelinase | H2O + Sphingomyelin (homo sapiens) -> Choline phosphate + Ceramide (homo sapiens) + H+ | nucleus | - | SMPD3 | -

Genes: A4GALT, B3GALNT1, B3GALT4, B3GNT3, DEGS1, DEGS2, B4GALNT1, SLC33A1, GBA1, GBGT1, GLA, CTSA, GLB1, GALNS, NEU1, SGPP1, SGPL1, SPHK2, SPHK1, SMPD3, ENPP7, SMPD4, SGMS1, ST3GAL2, ST6GALNAC2, ST6GALNAC3, ST6GALNAC6, ST6GALNAC5, ST8SIA1, ST8SIA5, UGCG, PLPP1, PLPP2, PLPP3, SGPP2, PSAP, GM2A, GBA2, HEXA, HEXB, NEU2, NEU3, SGMS2, ST8SIA4, ACER3, ASAH1, ACER1, ACER2, ASAH2, GLT8D1, B4GALT7, PIGV, PIGB, POMGNT1, B4GALT1, UGGT2, GALNTL5, GALNT7, B4GALT2, A4GNT, B4GALT6, PIGZ, GLT8D2, B4GALT4, GCNT7, STT3A, UGGT1, B4GALNT3, PIGM, OGT, B3GNT7, B4GALT5, B4GALT3, B3GALT2, B3GALNT2, POGLUT1, STT3B, B4GALNT2, MGAT5B, B3GNT2, B3GALT1, FUT9, POFUT3, QTGAL, B3GNT4, B3GNT5, B3GNT8, FUT7, B4GALNT4, B3GALT5, B3GLCT, ALG1L1P, FUT4, POFUT4, B3GNT6, GLT6D1, MGAT4D, GCNT2P1, B3GNT9, ALG1L2, LPIN2, PLPPR2, PLPPR4, PLPPR3, LPIN3, LPIN1, PLPP5, PLPP4, KDSR, ARSA, CERK, FUT1, GAL3ST1, GALC, NAGA, SPTLC1, SPTLC2, SPTLC3, ST3GAL5, SMPD1, SMPD2, CERS4, CERS5, CERS2, CERS3, CERS6, CERS1